Organism: Homo sapiens
Category: Metabolic

## Steps
1. NADH + Dihydroxyacetone phosphate + Hydrogen Ion => NAD + Glycerol 3-phosphate; catalyst: Glycerol-3-phosphate dehydrogenase [NAD(+)], cytoplasmic (GPD1)
2. Docosanoyl-CoA + Glycerol 3-phosphate => Coenzyme A + LPA(22:0/0:0); catalyst: Glycerol-3-phosphate acyltransferase 1, mitochondrial (GPAM)
3. Docosahexaenoyl-CoA + LPA(22:0/0:0) => Coenzyme A + PA(22:0/22:6(4Z,7Z,10Z,13Z,16Z,19Z)); catalyst: 1-acyl-sn-glycerol-3-phosphate acyltransferase alpha (AGPAT1)
4. Water + PA(22:0/22:6(4Z,7Z,10Z,13Z,16Z,19Z)) => DG(22:0/22:6(4Z,7Z,10Z,13Z,16Z,19Z)/0:0) + Phosphate; catalyst: Phosphatidate phosphatase LPIN1 (LPIN1)
5. DG(22:0/22:6(4Z,7Z,10Z,13Z,16Z,19Z)/0:0) + cis-Vaccenoyl-CoA => Coenzyme A + TG(22:0/22:6(4Z,7Z,10Z,13Z,16Z,19Z)/18:1(11Z)); catalyst: Diacylglycerol O-acyltransferase 1 (DGAT1)

## Linked pathways
Glycolysis via Dihydroxyacetone phosphate

## Proteins
Glycerol-3-phosphate acyltransferase 1, mitochondrial (GPAM, Q9HCL2); Glycerol-3-phosphate dehydrogenase [NAD(+)], cytoplasmic (GPD1, P21695); 1-acyl-sn-glycerol-3-phosphate acyltransferase alpha (AGPAT1, Q99943); Diacylglycerol O-acyltransferase 1 (DGAT1, O75907); Phosphatidate phosphatase LPIN1 (LPIN1, Q14693)

## Metabolites
Coenzyme A; DG(22:0/22:6(4Z,7Z,10Z,13Z,16Z,19Z)/0:0); Dihydroxyacetone phosphate; Docosahexaenoyl-CoA; Docosanoyl-CoA; Glycerol 3-phosphate; Hydrogen Ion; LPA(22:0/0:0); NAD; NADH; PA(22:0/22:6(4Z,7Z,10Z,13Z,16Z,19Z)); Phosphate; TG(22:0/22:6(4Z,7Z,10Z,13Z,16Z,19Z)/18:1(11Z)); Water; cis-Vaccenoyl-CoA

## Summary
A triglyceride (TG, triacylglycerol, TAG, or triacylglyceride) is an ester derived from glycerol and three fatty acids. Triglycerides are the main constituents of body fat in humans and other animals, as well as vegetable fat. They are also present in the blood to enable the bidirectional transference of adipose fat and blood glucose from the liver, and are a major component of human skin oils. (Wikipedia) De novo biosynthesis of triglycerides is also known as the phosphatidic acid pathway, and it is mainly associated with the liver and adipose tissue. All membrane-localized enzymes are coloured dark green in the image. First, dihydroxyacetone phosphate (or glycerone phosphate) from glycolysis is used by the cytosolic enzyme glycerol-3-phosphate dehydrogenase [NAD(+)] to synthesize sn-glycerol 3-phosphate. Second, the mitochondrial outer membrane enzyme glycerol-3-phosphate acyltransferase esterifies an acyl-group to the sn-1 position of sn-glycerol 3-phosphate to form 1-acyl-sn-glycerol 3-phosphate (lysophosphatidic acid or LPA). The next three steps are localized to the endoplasmic reticulum membrane. The enzyme 1-acyl-sn-glycerol-3-phosphate acyltransferase converts LPA into phosphatidic acid (1,2-diacyl-sn-glycerol 3-phosphate) by esterifying an acyl-group to the sn-2 position of the glycerol backbone. Next, magnesium-dependent phosphatidate phosphatase catalyzes the conversion of phosphatidic acid into diacylglycerol. Last, the enzyme diacylglycerol O-acyltransferase synthesizes triacylglycerol from diacylglycerol and a fatty acyl-CoA.

## References
PMID 18238778, PMID 21873652, PMID 16214399, PMID 8944226, PMID 24549054, PMID 7772607, PMID 14702039, PMID 17974005

Pathway: De Novo Triacylglycerol Biosynthesis TG(22:0/22:6(4Z,7Z,10Z,13Z,16Z,19Z)/18:1(11Z)) (SMP0020054, PW020929)